AGORA2 Staphylococcus aureus KT 314250: Lysine metabolism
Organism: Staphylococcus aureus KT 314250
8 reactions and 8 genes.

1. 4-hydroxy-tetrahydrodipicolinate synthase
   L-Aspartate 4-semialdehyde + Pyruvate <-> 4-hydroxy-tetrahydrodipicolinate + Water + proton  (cytosol)
   Genes: 1231383.3.2309.peg

2. 4-hydroxy-tetrahydrodipicolinate reductase
   4-hydroxy-tetrahydrodipicolinate + proton + Nicotinamide adenine dinucleotide - reduced <-> Water + Nicotinamide adenine dinucleotide + 2,3,4,5-Tetrahydrodipicolinate  (cytosol)
   Genes: 1231383.3.2310.peg

3. L,L-diaminopimelate aminotransferase (irreversible)
   L-glutamate + Water + proton + 2,3,4,5-Tetrahydrodipicolinate -> LL-2,6-Diaminoheptanedioate + 2-Oxoglutarate  (cytosol)
   Genes: 1231383.3.2311.peg

4. diaminopimelate epimerase, EC 5.1.1.7
   LL-2,6-Diaminoheptanedioate <-> meso-2,6-Diaminoheptanedioate  (cytosol)
   Genes: C429_RS15685

5. diaminopimelate decarboxylase, EC 4.1.1.20
   meso-2,6-Diaminoheptanedioate + proton -> Carbon dioxide + L-lysine  (cytosol)
   Genes: 1231383.3.378_21.peg

6. lysine decarboxylase, EC 4.1.1.18
   proton + L-lysine -> 1,5-Diaminopentane + Carbon dioxide  (cytosol)
   Genes: C429_RS10160

7. Acetyl-L,L-diaminopimelate aminotransferase, EC 2.6.1.-
   2-Oxoglutarate + N6-Acetyl-LL-2,6-diaminoheptanedioate <-> N Acetyl L 2 amino 6 oxopimelate + L-glutamate  (cytosol)
   Genes: 1231383.3.2312.peg

8. N-acetyl-L,L-diaminopimelate deacetylase irreversible
   Water + N6-Acetyl-LL-2,6-diaminoheptanedioate -> LL-2,6-Diaminoheptanedioate + Acetate  (cytosol)
   Genes: 1231383.3.2313_18.peg

Genes: 1231383.3.2311.peg, 1231383.3.2310.peg, 1231383.3.2309.peg, 1231383.3.2312.peg, 1231383.3.2313_18.peg, 1231383.3.378_21.peg, C429_RS15685, C429_RS10160